EMBL GEMs Oxalobacter formigenes HC 1: Folate Metabolism
Organism: Oxalobacter formigenes HC 1
10 reactions and 8 genes.
The model file names no subsystems; reactions are grouped by the subsystem or pathway that their identifiers have in BiGG, VMH, KEGG or MetaCyc, so a group may be only a fragment of its pathway.

reaction | equation | compartment | EC | gene rule | PMID
Folate reductase | Nicotinamide adenine dinucleotide phosphate - reduced + Folate -> 7,8-Dihydrofolate + Nicotinamide adenine dinucleotide phosphate | cytosol | 1.5.1.3 | WP_005879305.1 | -
Formate-tetrahydrofolate ligase | ATP + Formate + 5,6,7,8-Tetrahydrofolate -> 10-Formyltetrahydrofolate + ADP + Phosphate | cytosol | 6.3.4.3 | BRW83_RS02845 | -
Methenyltetrahydrofolate cyclohydrolase | H2O + 5,10-Methenyltetrahydrofolate <-> 10-Formyltetrahydrofolate + H+ | cytosol | 3.5.4.9 | BRW83_RS02845 or folD | -
Glycolaldehyde dehydrogenase | Glycolaldehyde + H2O + Nicotinamide adenine dinucleotide -> Glycolate + 2 H+ + Nicotinamide adenine dinucleotide - reduced | cytosol | 1.2.1.21 | BRW83_RS11320 | -
2-amino-4-hydroxy-6-hydroxymethyldihydropteridine diphosphokinase | ATP + 2 Amino 4 hydroxy 6 hydroxymethyl 7 8 dihydropteridine -> AMP + H+ + 2 Amino 4 hydroxy 6 hydroxymethyl 7 8 dihydropteridine diphosphate | cytosol | - | folK | -
Dihydropteroate synthase | 4-Aminobenzoate + 2 Amino 4 hydroxy 6 hydroxymethyl 7 8 dihydropteridine diphosphate -> Dihydropteroate + Diphosphate | cytosol | 2.5.1.15 | folP or folK | -
Methylenetetrahydrofolate dehydrogenase (NADP) | 5,10-Methylenetetrahydrofolate + Nicotinamide adenine dinucleotide phosphate <-> 5,10-Methenyltetrahydrofolate + Nicotinamide adenine dinucleotide phosphate - reduced | cytosol | 1.5.1.5 | folD | -
Tetrahydrofolate aminomethyltransferase | H2O + 5,10-Methenyltetrahydrofolate -> 5-Formyltetrahydrofolate + H+ | cytosol | 2.1.2.10 | glyA | -
Aminomethyltransferase | 5-Formyltetrahydrofolate + H+ -> H2O + 5,10-Methenyltetrahydrofolate | cytosol | 2.1.2.10 | - | -
5 10 methylenetetrahydrofolatereductase  NADPH | 2 H+ + 5,10-Methylenetetrahydrofolate + Nicotinamide adenine dinucleotide phosphate - reduced -> 5-Methyltetrahydrofolate + Nicotinamide adenine dinucleotide phosphate | cytosol | 1.5.1.20 | metF | -

Genes: folP, folK, WP_005879305.1, BRW83_RS02845, BRW83_RS11320, folD, metF, glyA